One subsystem of AGORA2 Vibrio mimicus VM573, a genome-scale metabolic model of Vibrio mimicus VM573, version 2.01: 20 reactions and 20 genes.

reaction | equation | compartment | EC | gene rule | PMID
oxidoreductase | 2-Octaprenyl-3-methyl-6-methoxy-1,4-benzoquinone + NADPH + O2 => H2O + NADP+ + 2-Octaprenyl-3-methyl-5-hydroxy-6-methoxy-1,4-benzoquinone | cytosol | 1.14.13.- | VMD_RS08100 or WP_000097704.1 | -
3-demethylubiquinone-9 3-o-methyltransferase | S-Adenosyl-L-methionine + 2-Octaprenyl-3-methyl-5-hydroxy-6-methoxy-1,4-benzoquinone <=> S-Adenosyl-L-homocysteine + Ubiquinone-8 | cytosol | 2.1.1.64 | VMD_RS16455 | -
S-adenosylmethione:2-demthylmenaquinole methyltransferase (menaquinone 8) | 2-Demethylmenaquinol 8 + S-Adenosyl-L-methionine => S-Adenosyl-L-homocysteine + H+ + Menaquinol 8 | cytosol | 2.1.1.163 | - | -
Chorismate pyruvate lyase | chorismate => 4-hydroxybenzoate + Pyruvate | cytosol | 4.1.3.40 | VMD_RS02760 or WP_001072872.1 | -
Hydroxybenzoate octaprenyltransferase | 4-hydroxybenzoate + all-trans-Octaprenyl diphosphate => 3-Octaprenyl-4-hydroxybenzoate + Diphosphate | cytosol | 2.5.1.39 | VMD_RS02765 | -
Octaprenyl-hydroxybenzoate decarboxylase | 3-Octaprenyl-4-hydroxybenzoate + H+ => 2-Octaprenylphenol + CO2 | cytosol | 4.1.1.- | VMD_RS14290 or VMD_RS04430 | -
R04987 | 2-Octaprenylphenol + H+ + NADPH + O2 => 2-Octaprenyl-6-hydroxyphenol + H2O + NADP+ | cytosol | 1.14.13.- | VMD_RS02805 | -
2-octaprenyl-6-hydroxyphenol methylase | 2-Octaprenyl-6-hydroxyphenol + S-Adenosyl-L-methionine => 2-Octaprenyl-6-methoxyphenol + S-Adenosyl-L-homocysteine + H+ | cytosol | 2.1.1.222, 2.1.1.64 | VMD_RS16455 | -
2-octaprenyl-6-methoxyphenol hydroxylase | 2-Octaprenyl-6-methoxyphenol + O2 => 2-Octaprenyl-6-methoxy-1,4-benzoquinone + H2O | cytosol | 1.14.13.- | VMD_RS06310 | -
2-octaprenyl-6-methoxyphenol hydroxylase (anaerobic) | 2-Octaprenyl-6-methoxyphenol + 2 ATP + 3 H2O + NAD+ => 2-Octaprenyl-6-methoxy-1,4-benzoquinol + 2 ADP + 3 H+ + NADH + 2 phosphate | cytosol | 1.14.13.- | - | -
2-Octaprenyl-6-methoxy-benzoquinol methylase | 2-Octaprenyl-6-methoxy-1,4-benzoquinol + S-Adenosyl-L-methionine => 2-Octaprenyl-3-methyl-6-methoxy- 1,4-benzoquinol + S-Adenosyl-L-homocysteine + H+ | cytosol | 2.1.1.201 | - | -
2-Octaprenyl-3-methyl-6-methoxy-1,4-benzoquinol hydroxylase (anaerobic) | 2-Octaprenyl-3-methyl-6-methoxy- 1,4-benzoquinol + 2 ATP + 3 H2O + NAD+ => 2-Octaprenyl-3-methyl-5-hydroxy-6-methoxy-1,4-benzoquinol + 2 ADP + 3 H+ + NADH + 2 phosphate | cytosol | 1.14.13.- | - | -
3-Dimethylubiquinonol 3-methyltransferase | 2-Octaprenyl-3-methyl-5-hydroxy-6-methoxy-1,4-benzoquinol + S-Adenosyl-L-methionine => S-Adenosyl-L-homocysteine + H+ + Ubiquinol-8 | cytosol | 2.1.1.64 | - | -
2-Octaprenylphenol hydroxylase (anaerobic) | 2-Octaprenylphenol + 2 ATP + 3 H2O + NAD+ => 2-Octaprenyl-6-hydroxyphenol + 2 ADP + 3 H+ + NADH + 2 phosphate | cytosol | - | - | -
isochorismate synthase | chorismate <=> Isochorismate | cytosol | 5.4.99.6 | VMD_RS11390 or (WP_000902231.1 or VMD_RS11390) or (VMD_RS11390 or WP_000902231.1) | -
2-succinyl-5-enolpyruvyl-6-hydroxy-3-cyclohexene-1-carboxylic-acid synthase | 2-Oxoglutarate + H+ + Isochorismate => 2-Succinyl-5-enolpyruvyl-6-hydroxy-3-cyclohexene-1-carboxylate + CO2 | cytosol | 2.2.1.9 | WP_001015136.1 or VMD_RS11385 | -
2-succinyl-6-hydroxy-2,4-cyclohexadiene-1-carboxylate synthase | 2-Succinyl-5-enolpyruvyl-6-hydroxy-3-cyclohexene-1-carboxylate => 2-Succinyl-6-hydroxy-2,4-cyclohexadiene-1-carboxylate + Pyruvate | cytosol | 4.2.99.20 | WP_000953147.1 or WP_001086596.1 or VMD_RS11380 or DYA86_RS04955 [WP_000123979.1] | -
o-succinylbenzoate-CoA ligase | ATP + CoA + o-Succinylbenzoate => AMP + Diphosphate + O-Succinylbenzoyl-CoA | cytosol | 6.2.1.26 | VMD_RS11370 | -
1,4-dihydroxy-2-naphthoyl-CoA synthase | H+ + O-Succinylbenzoyl-CoA => 1,4-Dihydroxy-2-naphthoyl-CoA + H2O | cytosol | - | VMD_RS11375 | -
naphthoate synthase | O-Succinylbenzoyl-CoA => CoA + 1,4-Dihydroxy-2-naphthoate | cytosol | 4.1.3.36 | VMD_RS11375 | -

Subsystem: Ubiquinone and other terpenoid-quinone biosynthesis